One subsystem of model_PCC7942_3HPP_SER_DEL_SOLARIS (yazid-hoblos/SOLARIS), a genome-scale metabolic model of an organism or community that the file does not name: 12 reactions and 11 genes.
The model file names no subsystems; reactions are grouped by the subsystem or pathway that their identifiers have in BiGG, VMH, KEGG or MetaCyc, so a group may be only a fragment of its pathway.

1. Glucose 6-phosphate dehydrogenase, EC 1.1.1.363, 1.1.1.49
   D-Glucose 6-phosphate + NADP+ → 6-phospho-D-glucono-1,5-lactone + H+ + NADPH  (cytosol)
   Genes: SYNPCC7942_RS11865

2. 6-phosphogluconolactonase, EC 3.1.1.31
   6-phospho-D-glucono-1,5-lactone + H2O → 6-Phospho-D-gluconate + H+  (cytosol)
   Genes: SYNPCC7942_RS02690

3. Phosphogluconate dehydrogenase, EC 1.1.1.44, 1.1.1.351
   6-Phospho-D-gluconate + NADP+ → CO2 + NADPH + D-Ribulose 5-phosphate  (cytosol)
   Genes: SYNPCC7942_RS00195

4. Ribulose 5-phosphate 3-epimerase, EC 5.1.3.1
   D-Ribulose 5-phosphate ⇌ D-Xylulose 5-phosphate  (cytosol)
   Genes: SYNPCC7942_RS03100

5. Transketolase, EC 2.2.1.1
   D-Erythrose 4-phosphate + D-Xylulose 5-phosphate ⇌ D-Fructose 6-phosphate + Glyceraldehyde 3-phosphate  (cytosol)
   Genes: SYNPCC7942_RS02735

6. Transaldolase, EC 2.2.1.2
   Glyceraldehyde 3-phosphate + Sedoheptulose 7-phosphate ⇌ D-Erythrose 4-phosphate + D-Fructose 6-phosphate  (cytosol)
   Genes: SYNPCC7942_RS11675

7. Sedoheptulose 1,7-bisphosphate D-glyceraldehyde-3-phosphate-lyase, EC 4.1.2.13
   Sedoheptulose 1,7-bisphosphate ⇌ Dihydroxyacetone phosphate + D-Erythrose 4-phosphate  (cytosol)
   Genes: SYNPCC7942_RS07385

8. Transketolase, EC 2.2.1.1
   Alpha-D-Ribose 5-phosphate + D-Xylulose 5-phosphate ⇌ Glyceraldehyde 3-phosphate + Sedoheptulose 7-phosphate  (cytosol)
   Genes: SYNPCC7942_RS02735

9. Phosphofructokinase (s7p), EC 2.7.1.11
   ATP + Sedoheptulose 7-phosphate → ADP + H+ + Sedoheptulose 1,7-bisphosphate  (cytosol)
   Genes: SYNPCC7942_RS03035

10. Sedoheptulose-bisphosphatase, EC 3.1.3.11, 3.1.3.37
   H2O + Sedoheptulose 1,7-bisphosphate → Phosphate + Sedoheptulose 7-phosphate  (cytosol)
   Genes: SYNPCC7942_RS02565

11. Phosphoketolase (xylulose-5-phosphate utilizing)
   Phosphate + D-Xylulose 5-phosphate → Acetyl phosphate + Glyceraldehyde 3-phosphate + H2O  (cytosol)
   Genes: SYNPCC7942_RS10545

12. Ribose-5-phosphate isomerase, EC 5.3.1.6
   Alpha-D-Ribose 5-phosphate ⇌ D-Ribulose 5-phosphate  (cytosol)
   Genes: SYNPCC7942_RS02970

Genes: SYNPCC7942_RS00195, SYNPCC7942_RS11675, SYNPCC7942_RS03035, SYNPCC7942_RS02565, SYNPCC7942_RS02735, SYNPCC7942_RS11865, SYNPCC7942_RS07385, SYNPCC7942_RS03100, SYNPCC7942_RS02690, SYNPCC7942_RS10545, SYNPCC7942_RS02970

Subsystem: Pentose phosphate pathway